Lactobacillus delbrueckii subsp. lactis strain CNRZ327 (Tjmoutinho/Lactobacillus): Tryptophan metabolism
Organism: Lactobacillus delbrueckii subsp. lactis
5 reactions and 2 genes.
The model file names no subsystems; reactions are grouped by the subsystem or pathway that their identifiers have in BiGG, VMH, KEGG or MetaCyc, so a group may be only a fragment of its pathway.

1. 5-Hydroxykynurenamine decarboxy-lyase, EC 4.1.1.28
   CO2 + 5-Hydroxykynurenamine ⇌ H+ + 5-Hydroxykynurenine  (cytosol)
   Genes: 29397_._12_._peg_._619

2. L-Tryptophan decarboxy-lyase, EC 4.1.1.105, 4.1.1.28
   L-Tryptophan + H+ → CO2 + Tryptamine  (cytosol)
   Genes: 29397_._12_._peg_._619

3. rxn03366, EC 1.2.1.-
   H2O + NADP + 5-(2'-Formylethyl)-4,6-dihydroxypicolinate ⇌ NADPH + 2 H+ + 5-(2'-Carboxyethyl)-4,6-dihydroxypicolinate  (cytosol)
   Genes: 29397_._12_._peg_._1441

4. rxn03365, EC 1.2.1.-
   H2O + NAD + 5-(2'-Formylethyl)-4,6-dihydroxypicolinate ⇌ NADH + 2 H+ + 5-(2'-Carboxyethyl)-4,6-dihydroxypicolinate  (cytosol)
   Genes: 29397_._12_._peg_._1441

5. 5-Hydroxy-L-tryptophan decarboxy-lyase, EC 4.1.1.28
   H+ + 5-Hydroxy-L-tryptophan ⇌ CO2 + Serotonin  (cytosol)
   Genes: 29397_._12_._peg_._619

Genes: 29397_._12_._peg_._619, 29397_._12_._peg_._1441